Exchange and demand reactions in [Eubacterium] sp. CAG:252 (metagenomic species pangenome msp_0158)
Subsystem of Gut microbiome atlas model msp_0158, a genome-scale metabolic model of [Eubacterium] sp. CAG:252 (metagenomic species pangenome msp_0158). It holds 145 reactions.

Boundary reactions, boundary, both ways: Cl-; Cu2+; Mg; Ca2+; H2O; H2; Fe2+; fe3; L-Alanine; L-Arginine; L-Asparagine; L-Aspartate; L-Cysteine; L-Glutamate; L-Glutamine; L-Histidine; L-Isoleucine; L-Leucine; L-Lysine; L-Methionine; L-Phenylalanine; L-Threonine; L-Tryptophan; L-Tyrosine; L-Valine; Glycine; L-Proline; Mn2+; Co2+; Nitrate; Folate; H+; Zn2+; L-Serine.

Boundary reactions, boundary, enters the system: Sulfate; Phosphate; D-Glucose; Adenosine; AMP; Deoxyadenosine; Deoxycytidine; D-Ribose; Heme; HYXN; Inosine; LACT; L-Arabinose; Maltose; Niacin; Pyridoxal; Riboflavin; Sucrose; Thymidine; Thyminose; Uracil; Uridine; D-Arabinose; PAN; D-Fructose; D-Mannose; L-Rhamnose; beta D-Galactose; Starch; Melibiose; Sulfite; N2.

Boundary reactions, boundary, closed by default: NH3; Nitrite; O2; Amylotriose; BIOT; Cytidine; Cytosine; D-Alanine; Deoxyguanosine; Deoxyinosine; Deoxyuridine; D-Serine; Glycerol; GSH; Guanine; Homocysteine; L-Inositol; Ornithine; PPi; XAN; 5'-Deoxyadenosine; BET; Calomide; Carnosine; Citrate; Cys-Gly; Dulcose; Glycolaldehyde; Maltohexaose; Methanol; N-Acetyl-D-glucosamine; PM; Putrescine; Sorbitol; Spermidine; Taurine; Thiamin; TRHL; Oxidized glutathione; Adenine; Nicotinamide; 4-Hydroxybenzoate; D-Glutamate; N-Acetyl-D-mannosamine; Siroheme; Selenate; Menaquinone 7; 2-Demethylmenaquinone 8; Menaquinone 8; Ubiquinone-8; ABEE; Neu5Ac; Nicotinamide ribonucleotide; 1,2-Diacyl-sn-glycerol dioctadecanoyl; L-Fucose; Arabinan; Amylose; Melitose; H2O2; NO.

Boundary reactions, boundary, leaves the system: Biomass; Butyrate; D-Lactate; Ethanol; Formate; L-Lactate; Propionate; CO2; Acetate; Succinate; (S,S)-2,3-Butanediol; BDOH; H2S; Acetaldehyde; Choline; Formaldehyde; Fumarate; indol; Isovaleric acid.